Biosynthesis of nucleotide sugars - Thalassotalea sp. HSM 43
KEGG pathway tht01250
Organism: Thalassotalea sp. HSM 43 (Prokaryotes > Bacteria > other Gammaproteobacteria > Thalassotalea)
The steps and any description are KEGG's general ones. This genome's genes are matched to them by orthology.
Class: Pathway map

[UDP-MurNAc biosynthesis, Fru-6P => UDP-MurNAc (module M00995, complete in this genome)]
1) D-Fructose 6-phosphate => D-Glucosamine 6-phosphate. L-Glutamine + D-Fructose 6-phosphate <=> L-Glutamate + D-Glucosamine 6-phosphate (R00768, EC 2.6.1.16). Catalysed by glutamine---fructose-6-phosphate transaminase (isomerizing): glmS (E2K93_07710), E2K93_13995.
2) D-Glucosamine 6-phosphate => alpha-D-Glucosamine 1-phosphate. alpha-D-Glucosamine 1-phosphate <=> D-Glucosamine 6-phosphate (R02060, EC 5.4.2.10). Catalysed by phosphoglucosamine mutase: glmM (E2K93_00520).
3) alpha-D-Glucosamine 1-phosphate => N-Acetyl-alpha-D-glucosamine 1-phosphate. Acetyl-CoA + alpha-D-Glucosamine 1-phosphate <=> CoA + N-Acetyl-alpha-D-glucosamine 1-phosphate (R05332, EC 2.3.1.157). Catalysed by bifunctional UDP-N-acetylglucosamine pyrophosphorylase / glucosamine-1-phosphate N-acetyltransferase: glmU (E2K93_08300).
4) N-Acetyl-alpha-D-glucosamine 1-phosphate => UDP-N-acetyl-alpha-D-glucosamine. UTP + N-Acetyl-alpha-D-glucosamine 1-phosphate <=> Diphosphate + UDP-N-acetyl-alpha-D-glucosamine (R00416, EC 2.7.7.23). Catalysed by bifunctional UDP-N-acetylglucosamine pyrophosphorylase / glucosamine-1-phosphate N-acetyltransferase: glmU.
5) UDP-N-acetyl-alpha-D-glucosamine => UDP-N-acetyl-3-(1-carboxyvinyl)-D-glucosamine. Phosphoenolpyruvate + UDP-N-acetyl-alpha-D-glucosamine <=> UDP-N-acetyl-3-(1-carboxyvinyl)-D-glucosamine + Orthophosphate (R00660, EC 2.5.1.7). Catalysed by UDP-N-acetylglucosamine 1-carboxyvinyltransferase: murA (E2K93_10515).
6) UDP-N-acetyl-3-(1-carboxyvinyl)-D-glucosamine => UDP-N-acetylmuramate. UDP-N-acetylmuramate + NAD+ <=> UDP-N-acetyl-3-(1-carboxyvinyl)-D-glucosamine + NADH + H+ (R03191, EC 1.3.1.98). Catalysed by UDP-N-acetylmuramate dehydrogenase: murB (E2K93_06215). Alternatively: UDP-N-acetylmuramate + NADP+ <=> UDP-N-acetyl-3-(1-carboxyvinyl)-D-glucosamine + NADPH + H+ (R03192, EC 1.3.1.98). Catalysed by UDP-N-acetylmuramate dehydrogenase: murB.

[CMP-KDO biosynthesis, ribulose-5P => CMP-KDO (module M00063, complete in this genome)]
1) D-Ribulose 5-phosphate => D-Arabinose 5-phosphate. D-Arabinose 5-phosphate <=> D-Ribulose 5-phosphate (R01530, EC 5.3.1.13). Catalysed by arabinose-5-phosphate isomerase: E2K93_10465.
2) D-Arabinose 5-phosphate => 3-Deoxy-D-manno-octulosonate 8-phosphate. 3-Deoxy-D-manno-octulosonate 8-phosphate + Orthophosphate <=> Phosphoenolpyruvate + D-Arabinose 5-phosphate + H2O (R03254, EC 2.5.1.55). Catalysed by 2-dehydro-3-deoxyphosphooctonate aldolase (KDO 8-P synthase): kdsA (E2K93_14735).
3) 3-Deoxy-D-manno-octulosonate 8-phosphate => 3-Deoxy-D-manno-octulosonate. 3-Deoxy-D-manno-octulosonate 8-phosphate + H2O <=> 3-Deoxy-D-manno-octulosonate + Orthophosphate (R03350, EC 3.1.3.45). Catalysed by 3-deoxy-D-manno-octulosonate 8-phosphate phosphatase (KDO 8-P phosphatase): kdsC (E2K93_10460).
4) 3-Deoxy-D-manno-octulosonate => CMP-3-deoxy-D-manno-octulosonate. CTP + 3-Deoxy-D-manno-octulosonate <=> Diphosphate + CMP-3-deoxy-D-manno-octulosonate (R03351, EC 2.7.7.38). Catalysed by 3-deoxy-manno-octulosonate cytidylyltransferase (CMP-KDO synthetase): kdsB (E2K93_01690).

[dTDP-L-Rha biosynthesis, Glc-1P => dTDP-L-Rha (module M00793, complete in this genome)]
1) D-Glucose 1-phosphate => dTDP-glucose. dTTP + D-Glucose 1-phosphate <=> Diphosphate + dTDP-glucose (R02328, EC 2.7.7.24). Catalysed by glucose-1-phosphate thymidylyltransferase: rfbA (E2K93_01475).
2) dTDP-glucose => dTDP-4-oxo-6-deoxy-D-glucose. dTDP-glucose <=> dTDP-4-oxo-6-deoxy-D-glucose + H2O (R06513, EC 4.2.1.46). Catalysed by dTDP-glucose 4,6-dehydratase: rfbB (E2K93_01460).
3) dTDP-4-oxo-6-deoxy-D-glucose <=> dTDP-4-dehydro-beta-L-rhamnose (R06514, EC 5.1.3.13). Catalysed by dTDP-4-dehydrorhamnose 3,5-epimerase: rfbC (E2K93_01470).
4) dTDP-4-dehydro-beta-L-rhamnose => dTDP-L-rhamnose. dTDP-L-rhamnose + NADP+ <=> dTDP-4-dehydro-beta-L-rhamnose + NADPH + H+ (R02777, EC 1.1.1.133). Catalysed by dTDP-4-dehydrorhamnose reductase: rfbD (E2K93_01465).

[UDP-GalNAcA biosynthesis, UDP-GlcNAc => UDP-GalNAcA (module M01036, complete in this genome)]
1) UDP-N-acetyl-alpha-D-glucosamine => UDP-N-acetyl-2-amino-2-deoxy-D-glucuronate. UDP-N-acetyl-alpha-D-glucosamine + 2 NAD+ + H2O <=> UDP-N-acetyl-2-amino-2-deoxy-D-glucuronate + 2 NADH + 2 H+ (R00421, EC 1.1.1.136). Catalysed by UDP-N-acetyl-D-glucosamine/UDP-N-acetyl-D-galactosamine dehydrogenase: tviB (E2K93_01390).
2) UDP-N-acetyl-2-amino-2-deoxy-D-glucuronate <=> UDP-N-acetyl-D-galactosaminuronic acid (R08706, EC 5.1.3.45). Catalysed by UDP-N-acetylglucosamine/UDP-N-acetyl-alpha-D-glucosaminouronate 4-epimerase: tviC (E2K93_01385).
3) From the substrate of step 1: UDP-N-acetyl-alpha-D-glucosamine <=> UDP-N-acetyl-D-galactosamine (R00418, EC 5.1.3.7). Catalysed by UDP-N-acetylglucosamine/UDP-N-acetyl-alpha-D-glucosaminouronate 4-epimerase: tviC.
4) UDP-N-acetyl-D-galactosamine => UDP-N-acetyl-D-galactosaminuronic acid. UDP-N-acetyl-D-galactosamine + 2 NAD+ + H2O <=> UDP-N-acetyl-D-galactosaminuronic acid + 2 NADH + 2 H+ (R06894, EC 1.1.1.-). Catalysed by UDP-N-acetyl-D-glucosamine/UDP-N-acetyl-D-galactosamine dehydrogenase: tviB.

[UDP-MurNAc biosynthesis, anhMurNAc => UDP-MurNAc (module M00996, complete in this genome)]
1) 1,6-Anhydro-N-acetyl-beta-muramate => N-Acetylmuramic acid 6-phosphate. ATP + 1,6-Anhydro-N-acetyl-beta-muramate + H2O <=> ADP + N-Acetylmuramic acid 6-phosphate (R12755, EC 2.7.1.170). Catalysed by anhydro-N-acetylmuramic acid kinase: E2K93_11310.
2) N-Acetylmuramic acid 6-phosphate => N-Acetylmuramate. N-Acetylmuramic acid 6-phosphate + H2O <=> N-Acetylmuramate + Orthophosphate (R11785, EC 3.1.3.105). Catalysed by N-acetyl-D-muramate 6-phosphate phosphatase: E2K93_15885.
3) N-Acetylmuramate => N-Acetylmuramic acid alpha-1-phosphate. N-Acetylmuramate + ATP <=> N-Acetylmuramic acid alpha-1-phosphate + ADP (R11024, EC 2.7.1.221). Catalysed by N-acetylmuramate 1-kinase: E2K93_10980.
4) N-Acetylmuramic acid alpha-1-phosphate => UDP-N-acetylmuramate. N-Acetylmuramic acid alpha-1-phosphate + UTP <=> UDP-N-acetylmuramate + Diphosphate (R11025, EC 2.7.7.99). Catalysed by N-acetyl-alpha-D-muramate 1-phosphate uridylyltransferase: E2K93_10985.

[UDP-Glc biosynthesis, Glc => UDP-Glc (module M00549, complete in this genome)]
1) alpha-D-Glucose => alpha-D-Glucose 6-phosphate. ATP + alpha-D-Glucose <=> ADP + alpha-D-Glucose 6-phosphate (R01786, EC 2.7.1.2). Catalysed by glucokinase: E2K93_17580.
2) alpha-D-Glucose 6-phosphate => D-Glucose 1-phosphate. D-Glucose 1-phosphate <=> alpha-D-Glucose 6-phosphate (R00959, EC 5.4.2.2). Catalysed by phosphoglucomutase: E2K93_15345.
3) D-Glucose 1-phosphate => UDP-glucose. UTP + D-Glucose 1-phosphate <=> Diphosphate + UDP-glucose (R00289, EC 2.7.7.9). Catalysed by UTP--glucose-1-phosphate uridylyltransferase: galU (E2K93_01360), galU (E2K93_03690).

[UDP-Gal biosynthesis, Gal => UDP-Gal (module M00554, complete in this genome)]
1) alpha-D-Galactose => alpha-D-Galactose 1-phosphate. ATP + alpha-D-Galactose <=> ADP + alpha-D-Galactose 1-phosphate (R01092, EC 2.7.1.6). Catalysed by galactokinase: galK (E2K93_07650).
2) alpha-D-Galactose 1-phosphate => UDP-alpha-D-galactose. UDP-glucose + alpha-D-Galactose 1-phosphate <=> D-Glucose 1-phosphate + UDP-alpha-D-galactose (R00955, EC 2.7.7.12). Catalysed by UDPglucose--hexose-1-phosphate uridylyltransferase: E2K93_07645.

[UDP-GlcA/GalA biosynthesis, UDP-Glc => UDP-GlcA => UDP-GalA (module M00999, complete in this genome)]
1) UDP-glucose => UDP-glucuronate. UDP-glucose + H2O + 2 NAD+ <=> UDP-glucuronate + 2 NADH + 2 H+ (R00286, EC 1.1.1.22). Catalysed by UDPglucose 6-dehydrogenase: E2K93_01480, E2K93_03715.
2) UDP-glucuronate <=> UDP-D-galacturonate (R01385, EC 5.1.3.6). Catalysed by UDP-glucuronate 4-epimerase: E2K93_04590.

[UDP-ManNAcA biosynthesis, UDP-GlcNAc => UDP-ManNAcA (module M01014, complete in this genome)]
1) UDP-N-acetyl-alpha-D-glucosamine <=> UDP-N-acetyl-D-mannosamine (R00420, EC 5.1.3.14). Catalysed by UDP-N-acetylglucosamine 2-epimerase (non-hydrolysing): E2K93_02740.
2) UDP-N-acetyl-D-mannosamine => UDP-N-acetyl-D-mannosaminouronate. UDP-N-acetyl-D-mannosamine + 2 NAD+ + H2O <=> UDP-N-acetyl-D-mannosaminouronate + 2 NADH + 2 H+ (R03317, EC 1.1.1.336). Catalysed by UDP-N-acetyl-D-mannosaminuronic acid dehydrogenase: wecC (E2K93_02735).

[ADP-LDmanHep biosynthesis, sedoheptulose-7P => ADP-LDmanHep (module M00064, partly present)]
1) Sedoheptulose 7-phosphate => D-glycero-beta-D-manno-Heptose 7-phosphate. Reaction R05645. No gene is listed for this step.
2) D-glycero-beta-D-manno-Heptose 7-phosphate => D-glycero-beta-D-manno-Heptose 1,7-bisphosphate. ATP + D-glycero-beta-D-manno-Heptose 7-phosphate <=> ADP + D-glycero-beta-D-manno-Heptose 1,7-bisphosphate (R05646, EC 2.7.1.167). Catalysed by D-beta-D-heptose 7-phosphate kinase / D-beta-D-heptose 1-phosphate adenosyltransferase: hldE (E2K93_04535).
3) D-glycero-beta-D-manno-Heptose 1,7-bisphosphate => D-glycero-beta-D-manno-Heptose 1-phosphate. D-glycero-beta-D-manno-Heptose 1,7-bisphosphate + H2O <=> D-glycero-beta-D-manno-Heptose 1-phosphate + Orthophosphate (R05647, EC 3.1.3.82). Catalysed by D-glycero-D-manno-heptose 1,7-bisphosphate phosphatase: gmhB (E2K93_14225).
4) D-glycero-beta-D-manno-Heptose 1-phosphate => ADP-D-glycero-beta-D-manno-heptose. ATP + D-glycero-beta-D-manno-Heptose 1-phosphate <=> Diphosphate + ADP-D-glycero-beta-D-manno-heptose (R05644, EC 2.7.7.70). Catalysed by D-beta-D-heptose 7-phosphate kinase / D-beta-D-heptose 1-phosphate adenosyltransferase: hldE.
5) ADP-D-glycero-beta-D-manno-heptose => ADP-L-glycero-beta-D-manno-heptose. Reaction R05176. No gene is listed for this step.

[Further reactions]
  UDP-N-acetyl-alpha-D-glucosamine => UDP-2-acetamido-4-dehydro-2,6-dideoxyglucose. UDP-N-acetyl-alpha-D-glucosamine <=> UDP-2-acetamido-4-dehydro-2,6-dideoxyglucose + H2O (R10266, EC 4.2.1.135). Catalysed by UDP-N-acetylglucosamine 4,6-dehydratase: E2K93_01455.
  UDP-2-acetamido-3-amino-2,3-dideoxy-alpha-D-glucuronate => UDP-2,3-diacetamido-2,3-dideoxy-alpha-D-glucuronate. Acetyl-CoA + UDP-2-acetamido-3-amino-2,3-dideoxy-alpha-D-glucuronate <=> CoA + UDP-2,3-diacetamido-2,3-dideoxy-alpha-D-glucuronate (R10100, EC 2.3.1.201). Catalysed by UDP-2-acetamido-3-amino-2,3-dideoxy-glucuronate N-acetyltransferase: E2K93_01565.
  D-glycero-alpha-D-manno-Heptose 1,7-bisphosphate => D-glycero-alpha-D-manno-Heptose 1-phosphate. D-glycero-alpha-D-manno-Heptose 1,7-bisphosphate + H2O <=> D-glycero-alpha-D-manno-Heptose 1-phosphate + Orthophosphate (R09771, EC 3.1.3.83). Catalysed by D-glycero-D-manno-heptose 1,7-bisphosphate phosphatase: gmhB.
  UDP-glucose <=> UDP-alpha-D-galactose (R00291, EC 5.1.3.2). Catalysed by UDP-glucose 4-epimerase: galE (E2K93_02700), galE (E2K93_07640).
  D-Glucose 1-phosphate => ADP-glucose. ATP + D-Glucose 1-phosphate <=> Diphosphate + ADP-glucose (R00948, EC 2.7.7.27). Catalysed by glucose-1-phosphate adenylyltransferase: glgC (E2K93_04280).
  alpha-D-Glucose 6-phosphate <=> D-Fructose 6-phosphate (R13199, EC 5.3.1.9). Catalysed by glucose-6-phosphate isomerase: E2K93_10660.
  N-Acetyl-D-glucosamine => N-Acetyl-alpha-D-glucosamine 1-phosphate. N-Acetyl-D-glucosamine + ATP <=> N-Acetyl-alpha-D-glucosamine 1-phosphate + ADP (R08968, EC 2.7.1.162, 2.7.1.-). Catalysed by N-acetylmuramate 1-kinase: E2K93_10980.

[Modules complete in this genome]
  CMP-KDO biosynthesis, ribulose-5P => CMP-KDO (M00063)
  UDP-Glc biosynthesis, Glc => UDP-Glc (M00549)
  UDP-Gal biosynthesis, Gal => UDP-Gal (M00554)
  dTDP-L-Rha biosynthesis, Glc-1P => dTDP-L-Rha (M00793)
  UDP-GlcNAc biosynthesis, prokaryotes, Fru-6P => UDP-GlcNAc (M00909)
  UDP-MurNAc biosynthesis, Fru-6P => UDP-MurNAc (M00995)
  UDP-GalNAcA biosynthesis, UDP-GlcNAc => UDP-GalNAcA (M01036)
  UDP-GlcA/GalA biosynthesis, UDP-Glc => UDP-GlcA => UDP-GalA (M00999)
  UDP-ManNAcA biosynthesis, UDP-GlcNAc => UDP-ManNAcA (M01014)
  UDP-MurNAc biosynthesis, anhMurNAc => UDP-MurNAc (M00996)
